Urea cycle in Salmonella enterica subsp enterica serovar Enteritidis str 648900 1 16
Subsystem of AGORA2 Salmonella enterica subsp enterica serovar Enteritidis str 648900 1 16, a genome-scale metabolic model of Salmonella enterica subsp enterica serovar Enteritidis str 648900 1 16, version 2.01. It holds 8 reactions and 20 genes.

1. N-acetylglutamate synthase (ACGS), EC 2.3.1.1
   Acetyl-CoA + L-glutamate -> N-acetyl-L-glutamate(2-) + CoA + H+  (cytosol)
   Genes: 984222.3.4336_1.peg

2. Acetylornithine deacetylase, reversible (ACODAr), EC 3.5.1.14, 3.5.1.16
   N(2)-acetyl-L-ornithine + H2O <-> Acetate + Ornithine  (cytosol)
   Genes: 984222.3.1677_14.peg or 984222.3.3176_10.peg or 984222.3.3590_8.peg

3. Glycine Amidinotransferase, Cytosolic (GLYAMDTRc), EC 2.1.4.1
   L-arginine + Glycine <-> guanidinoacetic acid + Ornithine  (cytosol)
   Genes: SEEE0116_RS44635 or SEEE0116_RS37330 or WP_000130175.1 or SEEE0116_RS40785

4. ornithine carbamoyltransferase (OCBT), EC 2.1.3.3
   Carbamoyl phosphate + Ornithine <-> L-citrulline + H+ + phosphate  (cytosol)
   Genes: 984222.3.2517_21.peg or 984222.3.2523_21.peg

5. Ornithine Decarboxylase (ORNDC), EC 4.1.1.17
   H+ + Ornithine -> CO2 + Putrescine  (cytosol)
   Genes: (SEEE0116_RS45635 or WP_000839732.1 or SEEE0116_RS34545 or WP_001292402.1) or (WP_000056599.1 or SEEE0116_RS45135 or SEEE0116_RS29160 or WP_000132307.1)

6. Spermidine Synthase (SPMS), EC 2.5.1.16
   S-Adenosylmethioninamine + Putrescine -> 5-Methylthioadenosine + H+ + Spermidine  (cytosol)
   Genes: SEEE0116_RS30030

7. N-acetyl-g-glutamyl-phosphate reductase (AGPR), EC 1.2.1.38
   2-acetamido-5-oxopentanoate + NADP+ + phosphate <-> N-acetyl-L-gamma-glutamyl phosphate(3-) + H+ + NADPH  (cytosol)
   Genes: 984222.3.3419.peg

8. L-Glutamate 5-Semialdehyde Dehydratase (Spontaneous) (G5SADs)
   L-Glutamate 5-semialdehyde -> 1-Pyrroline-5-carboxylate + H2O + H+  (cytosol)